Taurine and hypotaurine metabolism in Mycobacterium paratuberculosis (strain ATCC BAA-968 / K-10)
Subsystem of Path2Models BMID000000141884, a genome-scale metabolic model of Mycobacterium paratuberculosis (strain ATCC BAA-968 / K-10). It holds 8 reactions and 10 genes.
The model assigns no subsystems; reactions are grouped by the KEGG pathway of their KEGG reaction, so a group may be only a fragment of its pathway. Arrows are two-way because the pipeline did not curate directions.

- H2O + L-alanine zwitterion + NAD(+) <=> H(+) + NADH(2-) + NH4(+) + pyruvate in the intracellular. L-Alanine:NAD+ oxidoreductase (deaminating) (EC 1.4.1.1), encoded by MAP2888 or MAP3830c.
- H2O + NAD(+) + L-glutamate <=> H(+) + NADH(2-) + NH4(+) + 2-oxoglutarate in the intracellular. L-glutamate:NAD+ oxidoreductase (deaminating) (EC 1.4.1.2, 1.4.1.3, 1.4.1.4), encoded by MAP2294c or MAP0172 or MAP0173.
- CO(2) + ammonioacetaldehyde + succinate(2-) + HSO(3)(-) <=> 2-oxoglutarate + taurine + dioxygen in the intracellular. Taurine, 2-oxoglutarate:O2 oxidoreductase (sulfite-forming) (EC 1.14.11.17), encoded by MAP3729.
- H(+) + L-cysteate(1-) <=> CO(2) + taurine in the intracellular. 3-Sulfo-L-alanine carboxy-lyase (taurine-forming) (EC 4.1.1.-, 4.1.1.15, 4.1.1.29), encoded by MAP4257.
- H(+) + 3-sulfino-L-alanine <=> CO(2) + hypotaurine zwitterion in the intracellular. 3-Sulfino-L-alanine carboxy-lyase (EC 4.1.1.15, 4.1.1.29), encoded by MAP4257.
- taurine + (5-L-Glutamyl)-peptide <=> a peptide + 5-Glutamyl-taurine in the intracellular. (5-L-glutamyl)-peptide:taurine 5-glutamyltransferase (EC 2.3.2.2), encoded by MAP0607c.
- CoA + acetyl phosphate(2-) <=> acetyl-CoA(4-) + phosphate in the intracellular. acetyl-CoA:phosphate acetyltransferase (EC 2.3.1.8), encoded by MAP3885.
- acetyl phosphate(2-) + ADP <=> acetate + ATP in the intracellular. ATP:acetate phosphotransferase (EC 2.7.2.1, 2.7.2.15), encoded by MAP3886.